benzimidazolyl adenosylcobamide biosynthesis from adenosylcobinamide-GDP in an organism or community that the file does not name
Subsystem of 382_genome (pavan-kumar-s/community_modelling), a genome-scale metabolic model of an organism or community that the file does not name. It holds 6 reactions and 3 genes.

- Nicotinate ribonucleotide + Dimethylbenzimidazole ⇌ H+ + Niacin + alpha-Ribazole 5'-phosphate in the cytosol. Nicotinate-nucleotide:dimethylbenzimidazole phospho-D-ribosyltransferase (EC 2.4.2.21), encoded by NODE_1_597662_596616.
- H2O + alpha-Ribazole 5'-phosphate → Phosphate + alpha-Ribazole in the cytosol. alpha-ribazole 5-phosphate phosphatase (EC 3.1.3.73), encoded by NODE_1_3926456_3925863.
- alpha-Ribazole + Adenosylcobinamide-GDP ⇌ H+ + GMP + Calomide in the cytosol. Adenosylcobalamin 5'-phosphate synthase (EC 2.7.8.26), encoded by NODE_1_598417_597728.
- Nicotinate ribonucleotide + 5-hydroxybenzimidazole → H+ + Niacin + N1-(5-Phospho-alpha-D-ribosyl)-5-hydroxybenzimidazole in the cytosol. Nicotinate-nucleotide 5-hydroxybenzimidazole phosphoribosyltransferase (EC 2.4.2.21), encoded by NODE_1_597662_596616.
- Adenosylcobinamide-GDP + N1-(5-Phospho-alpha-D-ribosyl)-5-hydroxybenzimidazole → H+ + GMP + Coalpha-[alpha-(5-hydroxybenzimidazolyl)]-Cobeta-adenosylcobamide 5'-phosphate in the cytosol. adenosylcobinamide-GDP ribazoletransferase (EC 2.7.8.26), encoded by NODE_1_598417_597728.
- H2O + Coalpha-[alpha-(5-hydroxybenzimidazolyl)]-Cobeta-adenosylcobamide 5'-phosphate → Phosphate + Coalpha-[alpha-(5-hydroxybenzimidazolyl)]-Cobeta-adenosylcobamide in the cytosol. adenosylcobalamin/?-ribazole phosphatase (EC 3.1.3.73), encoded by NODE_1_3926456_3925863.

Genes: NODE_1_597662_596616, NODE_1_3926456_3925863, NODE_1_598417_597728